AGORA2 Lactobacillus iners UPII 60 B: NAD metabolism
Organism: Lactobacillus iners UPII 60 B
11 reactions and 12 genes.
Reactions are grouped by the subsystem they have in other AGORA2 strains.

reaction | equation | compartment | EC | gene rule | PMID
NADK: NAD Kinase | ATP + NAD+ → ADP + H+ + NADP+ | cytoplasm | 2.7.1.23 | G6Z82_RS05220 or HMPREF0523_RS03165 | -
NADK2: NAD kinase (dTTP) | dTTP + NAD+ → dTDP + H+ + NADP+ | cytoplasm | 2.7.1.23 | G6Z82_RS05220 or HMPREF0523_RS03165 | -
NMNAT: nicotinamide-nucleotide adenylyltransferase | ATP + H+ + NMN → NAD+ + Diphosphate | cytoplasm | 2.7.7.1, 2.7.7.18 | HMPREF0523_RS01085 | -
NMNPH: NMN phosphatase | ADP + H+ + NMN → ATP + N-Ribosylnicotinamide | cytoplasm | 3.1.3.2 | HMPREF0523_RS00330 | -
NNAM: nicotinamidase | H2O + Nicotinamide → Nicotinate + Ammonium | cytoplasm | 3.5.1.19 | HMPREF0523_RS05440 | -
NAPRT: NAPRTase | H+ + Nicotinate + 5-Phospho-alpha-D-ribose 1-diphosphate → Nicotinate D-ribonucleotide + Diphosphate | cytoplasm | 2.4.2.11 | G6Z82_RS04865 or HMPREF0523_RS04140 | -
NNATr: Nicotinate-Nucleotide Adenylyltransferase | ATP + H+ + Nicotinate D-ribonucleotide → Deamino-NAD+ + Diphosphate | cytoplasm | 2.7.7.1, 2.7.7.18 | 928328.3.196.peg | -
NADS1: NAD synthase (nh3) | ATP + Deamino-NAD+ + Ammonium → AMP + H+ + NAD+ + Diphosphate | cytoplasm | 6.3.1.5, 6.3.5.1 | 928328.3.801.peg | -
NNDMBRT: Nicotinate-nucleotide dimethylbenzimidazole phosphoribosyltransferase | 5,6-Dimethylbenzimidazole + Nicotinate D-ribonucleotide → N1-(5-Phospho-alpha-D-ribosyl)-5,6-dimethylbenzimidazole + H+ + Nicotinate | cytoplasm | 2.4.2.21 | - | -
NNDPR: Nicotinate-Nucleotide Diphosphorylase (Carboxylating) | 2 H+ + 5-Phospho-alpha-D-ribose 1-diphosphate + quinolinate(2-) → CO2 + Nicotinate D-ribonucleotide + Diphosphate | cytoplasm | 2.4.2.19 | 928328.3.1270.peg | -
NPR: NADH peroxidase | Hydrogen peroxide + H+ + NADH → 2 H2O + NAD+ | cytoplasm | - | HMPREF0523_RS00175 or HMPREF0523_RS02485 or HMPREF0523_RS02485 or HMPREF0523_RS00175 | -